Beta-alanine metabolism in Serratia liquefaciens
Subsystem of Serratia_liquefaciens_S45_bc45_testmultiplegenomes (TheMEMOLab/SalmonMicrobialGenomeAtlas_SMGA), a genome-scale metabolic model of Serratia liquefaciens. It holds 5 reactions and 9 genes.

reaction | equation | compartment | EC | gene rule | PMID
Aminobutyraldehyde Dehydrogenase | 4-Aminobutanal + H2O + NAD+ → 4-Aminobutanoate + 2 H+ + NADH | cytosol | 1.2.1.-, 1.2.1.19, 1.2.1.3 | (Serratia_liquefaciens_S45_bc45__testmultiplegenomes.RAST.CDS.4667 or Serratia_liquefaciens_S45_bc45__testmultiplegenomes.RAST.CDS.4549 or Serratia_liquefaciens_S45_bc45__testmultiplegenomes.RAST.CDS.4641 or Serratia_liquefaciens_S45_bc45__testmultiplegenomes.RAST.CDS.4631 or Serratia_liquefaciens_S45_bc45__testmultiplegenomes.RAST.CDS.2833) or (Serratia_liquefaciens_S45_bc45__testmultiplegenomes.RAST.CDS.3173 or Serratia_liquefaciens_S45_bc45__testmultiplegenomes.RAST.CDS.3168) | -
4-Aminobutyraldehyde:nad[c]+ oxidoreductase | 4-Aminobutanal + H2O + NADP+ ⇌ 4-Aminobutanoate + 2 H+ + NADPH | cytosol | - | Serratia_liquefaciens_S45_bc45__testmultiplegenomes.RAST.CDS.2833 or Serratia_liquefaciens_S45_bc45__testmultiplegenomes.RAST.CDS.4667 or Serratia_liquefaciens_S45_bc45__testmultiplegenomes.RAST.CDS.4549 or Serratia_liquefaciens_S45_bc45__testmultiplegenomes.RAST.CDS.4641 or Serratia_liquefaciens_S45_bc45__testmultiplegenomes.RAST.CDS.4631 | -
Aspartate 1-Decarboxylase | L-aspartate + H+ → beta-alanine + CO2 | cytosol | 4.1.1.11, 4.1.1.15 | Serratia_liquefaciens_S45_bc45__testmultiplegenomes.RAST.CDS.2793 | -
B-alanine-pyruvate aminotransferase | beta-alanine + Pyruvate ⇌ L-alanine + 3-oxopropanoate | cytosol | 2.6.1.18 | Serratia_liquefaciens_S45_bc45__testmultiplegenomes.RAST.CDS.1325 | -
Beta-Aminopropion Aldehyde:NAD+ Oxidoreductase | beta-Aminopropion aldehyde + H2O + NAD+ → beta-alanine + 2 H+ + NADH | cytosol | - | Serratia_liquefaciens_S45_bc45__testmultiplegenomes.RAST.CDS.2833 or Serratia_liquefaciens_S45_bc45__testmultiplegenomes.RAST.CDS.4641 or Serratia_liquefaciens_S45_bc45__testmultiplegenomes.RAST.CDS.4631 or Serratia_liquefaciens_S45_bc45__testmultiplegenomes.RAST.CDS.4667 or Serratia_liquefaciens_S45_bc45__testmultiplegenomes.RAST.CDS.4549 | -